Nucleotide Salvage Pathway in Hungatella hathewayi WAL 18680
Subsystem of EMBL GEMs Hungatella hathewayi WAL 18680, a genome-scale metabolic model of Hungatella hathewayi WAL 18680. It holds 96 reactions and 59 genes.
The model file names no subsystems; reactions are grouped by the subsystem or pathway that their identifiers have in BiGG, VMH, KEGG or MetaCyc, so a group may be only a fragment of its pathway.

1. Adenylate kinase (ADK1), EC 2.7.4.3
   AMP + ATP <=> 2 ADP  (cytosol)
   Genes: WP_006782220.1

2. Adentylate kinase (GTP) (ADK3), EC 2.7.4.4
   AMP + GTP <=> ADP + GDP  (cytosol)
   Genes: WP_006782220.1

3. Adenylate cyclase (ADNCYC), EC 4.6.1.1
   ATP => CAMP + Diphosphate  (cytosol)

4. 3',5'-cyclic-nucleotide phosphodiesterase (PDE1), EC 3.1.4.53
   CAMP + H2O => AMP + H+  (cytosol)
   Genes: WP_006780490.1 or WP_006781346.1

5. Ap4A synthetase (AP4AS), EC 2.7.7
   2 ATP + H+ => P1,P4-Bis(5'-adenosyl) tetraphosphate + Diphosphate  (cytosol)
   Genes: WP_006779929.1

6. Ap4A hydrolase (AP4AH), EC 3.6.1.41
   P1,P4-Bis(5'-adenosyl) tetraphosphate + H2O => 2 ADP + 2 H+  (cytosol)

7. ATP amine hydrolysis (spontaneous) (ATPHs), EC 3.5.4.18
   ATP + H+ + H2O => ITP + Ammonium  (cytosol)
   Genes: none (spontaneous)

8. Adentylate kinase (ITP) (ADK4)
   AMP + ITP <=> ADP + IDP  (cytosol)
   Genes: WP_006782220.1

9. Nucleoside-triphosphatase (ITP) (NTP10), EC 3.6.1.5
   H2O + ITP => H+ + IDP + Phosphate  (cytosol)
   Genes: WP_006780426.1

10. Nucleoside triphosphate pyrophosphorylase (itp) (NTPP9), EC 3.6.1.8
   H2O + ITP => H+ + IMP + Diphosphate  (cytosol)
   Genes: WP_006778319.1 or WP_006778899.1

11. Cytidylate kinase (CMP) (CYTK1), EC 2.7.4.25
   ATP + CMP <=> ADP + CDP  (cytosol)
   Genes: WP_006781096.1

12. Nucleoside-diphosphate kinase (ATP:CDP) (NDPK3), EC 2.7.4.6
   ATP + CDP <=> ADP + CTP  (cytosol)
   Genes: WP_006782220.1

13. Nucleoside-triphosphatase (CTP) (NTP5), EC 3.6.1.5
   CTP + H2O => CDP + H+ + Phosphate  (cytosol)
   Genes: WP_006780426.1

14. Ribonucleoside-diphosphate reductase (CDP) (RNDR3), EC 1.17.4.1
   CDP + Reduced thioredoxin => DCDP + H2O + Oxidized thioredoxin  (cytosol)
   Genes: WP_006783152.1 or (WP_006782107.1 and WP_034859676.1)

15. Cytidylate kinase (dCMP) (CYTK2), EC 2.7.4.25
   ATP + DCMP <=> ADP + DCDP  (cytosol)
   Genes: WP_006781096.1

16. Nucleoside-diphosphate kinase (ATP:dCDP) (NDPK7), EC 2.7.4.6
   ATP + DCDP <=> ADP + DCTP  (cytosol)
   Genes: WP_006782220.1

17. Nucleoside triphosphate pyrophosphorylase (dctp) (NTPP3), EC 3.6.1.65
   DCTP + H2O => DCMP + H+ + Diphosphate  (cytosol)
   Genes: WP_006778319.1

18. 5'-nucleotidase (dCMP) (NTD3), EC 3.1.3.89
   DCMP + H2O => Deoxycytidine + Phosphate  (cytosol)
   Genes: WP_080568784.1

19. Deoxycytidine deaminase (DCYTD), EC 3.5.4.5
   Deoxycytidine + H+ + H2O => Deoxyuridine + Ammonium  (cytosol)
   Genes: WP_006780403.1 or WP_006780818.1

20. Deoxyuridine kinase (ATP:Deoxyuridine) (DURIK1), EC 2.7.1.21
   ATP + Deoxyuridine => ADP + DUMP + H+  (cytosol)
   Genes: WP_006779138.1

21. 5'-nucleotidase (dUMP) (NTD1), EC 3.1.3.89
   DUMP + H2O => Deoxyuridine + Phosphate  (cytosol)
   Genes: WP_006782256.1 or WP_080568784.1

22. Deoxyuridine phosphorylase (DURIPP), EC 2.4.2.4
   Deoxyuridine + Phosphate <=> 2-Deoxy-D-ribose 1-phosphate + Uracil  (cytosol)
   Genes: WP_006779067.1 or WP_006780349.1 or WP_006780404.1 or WP_034859624.1

23. Purine-nucleoside phosphorylase (Deoxyadenosine) (PUNP2), EC 2.4.2.1
   Deoxyadenosine + Phosphate <=> 2-Deoxy-D-ribose 1-phosphate + Adenine  (cytosol)
   Genes: WP_006779067.1 or WP_006780349.1 or WP_006782484.1 or WP_034859624.1

24. Purine-nucleoside phosphorylase (Deoxyguanosine) (PUNP4), EC 2.4.2.4
   Deoxyguanosine + Phosphate <=> 2-Deoxy-D-ribose 1-phosphate + Guanine  (cytosol)
   Genes: WP_006779067.1 or WP_006782484.1 or WP_034859624.1

25. Purine-nucleoside phosphorylase (Deoxyinosine) (PUNP6), EC 2.4.2.4
   Deoxyinosine + Phosphate <=> 2-Deoxy-D-ribose 1-phosphate + Hypoxanthine  (cytosol)
   Genes: WP_006779067.1 or WP_006782484.1 or WP_034859624.1

26. Thymidine phosphorylase (TMDPP), EC 2.4.2.4
   Phosphate + Thymidine <=> 2-Deoxy-D-ribose 1-phosphate + Thymine  (cytosol)
   Genes: WP_006780404.1

27. Hypoxanthine dehydrogenase (HXAND), EC 1.17.1.4
   H2O + Hypoxanthine + NAD+ => H+ + NADH + Xanthine  (cytosol)
   Genes: WP_006779871.1 or WP_034858325.1

28. Purine-nucleoside phosphorylase (Xanthosine) (PUNP7), EC 2.4.2.1
   Phosphate + Xanthosine <=> Alpha-D-Ribose 1-phosphate + Xanthine  (cytosol)
   Genes: WP_006779067.1 or WP_006782484.1 or WP_034859624.1

29. Purine-nucleoside phosphorylase (Adenosine) (PUNP1), EC 2.4.2.1
   Adenosine + Phosphate <=> Adenine + Alpha-D-Ribose 1-phosphate  (cytosol)
   Genes: WP_006779067.1 or WP_006780349.1 or WP_006782484.1 or WP_034859624.1

30. Adenine deaminase (ADD), EC 3.5.4.2
   Adenine + H+ + H2O => Hypoxanthine + Ammonium  (cytosol)
   Genes: WP_006781269.1 or WP_006782877.1

31. Hypoxanthine phosphoribosyltransferase (Hypoxanthine) (HXPRT), EC 2.4.2.8
   Hypoxanthine + 5-Phospho-alpha-D-ribose 1-diphosphate => IMP + Diphosphate  (cytosol)
   Genes: WP_006778327.1

32. Purine-nucleoside phosphorylase (Inosine) (PUNP5), EC 2.4.2.15
   Inosine + Phosphate <=> Hypoxanthine + Alpha-D-Ribose 1-phosphate  (cytosol)
   Genes: WP_006779067.1 or WP_006782484.1 or WP_034859624.1

33. Purine-nucleoside phosphorylase (Guanosine) (PUNP3), EC 2.4.2.15
   Guanosine + Phosphate <=> Guanine + Alpha-D-Ribose 1-phosphate  (cytosol)
   Genes: WP_006779067.1 or WP_006782484.1 or WP_034859624.1

34. Guanine deaminase (GUAD), EC 3.5.4.3
   Guanine + H+ + H2O => Ammonium + Xanthine  (cytosol)
   Genes: WP_006781263.1

35. Xanthine dehydrogenase (XAND), EC 1.17.1.4
   H2O + NAD+ + Xanthine => H+ + NADH + Urate  (cytosol)
   Genes: WP_006779871.1 or WP_034858325.1

36. Xanthine phosphoribosyltransferase (XPPT), EC 2.4.2.8
   5-Phospho-alpha-D-ribose 1-diphosphate + Xanthine => Diphosphate + Xanthosine 5'-phosphate  (cytosol)
   Genes: WP_006782387.1

37. 5'-nucleotidase (XMP) (NTD10), EC 3.1.3.5
   H2O + Xanthosine 5'-phosphate => Phosphate + Xanthosine  (cytosol)
   Genes: WP_080568784.1

38. Xanthosine hydrolase (XTSNH), EC 3.2.2.1
   H2O + Xanthosine => D-Ribose + Xanthine  (cytosol)
   Genes: WP_006780828.1

39. Guanine phosphoribosyltransferase (GUAPRT), EC 2.4.2.8
   Guanine + 5-Phospho-alpha-D-ribose 1-diphosphate => GMP + Diphosphate  (cytosol)
   Genes: WP_006778327.1 or WP_006782912.1

40. Guanylate kinase (GMP:ATP) (GK1), EC 2.7.4.8
   ATP + GMP <=> ADP + GDP  (cytosol)
   Genes: WP_006780436.1

41. 5'-nucleotidase (GMP) (NTD9), EC 3.1.3.5
   GMP + H2O => Guanosine + Phosphate  (cytosol)
   Genes: WP_080568784.1

42. Pyrimidine-nucleoside phosphorylase (uracil) (PYNP2r), EC 2.4.2.3
   Phosphate + Uridine <=> Alpha-D-Ribose 1-phosphate + Uracil  (cytosol)
   Genes: WP_006780404.1 or WP_006780817.1 or WP_006782553.1

43. Uracil phosphoribosyltransferase (UPPRT), EC 2.4.2.9
   5-Phospho-alpha-D-ribose 1-diphosphate + Uracil => Diphosphate + UMP  (cytosol)
   Genes: WP_006780356.1

44. 5'-nucleotidase (UMP) (NTD2), EC 3.1.3.5
   H2O + UMP => Phosphate + Uridine  (cytosol)
   Genes: WP_006782256.1 or WP_080568784.1

45. Uridine kinase  ATPUridine (URIK1), EC 2.7.1.48
   ATP + Uridine => ADP + H+ + UMP  (cytosol)
   Genes: WP_006780268.1 or WP_006781737.1

46. UMP kinase (UMPK), EC 2.7.4.4
   ATP + UMP <=> ADP + UDP  (cytosol)
   Genes: WP_006780305.1 or WP_006781096.1

47. Uridine kinase (GTP:Uridine) (URIK2), EC 2.7.1.48
   GTP + Uridine => GDP + H+ + UMP  (cytosol)
   Genes: WP_006780268.1 or WP_006781737.1

48. Adenine phosphoribosyltransferase (ADPT), EC 2.4.2.8
   Adenine + 5-Phospho-alpha-D-ribose 1-diphosphate => AMP + Diphosphate  (cytosol)
   Genes: WP_006782912.1

49. Uridylate kinase (dUMP) (URIDK2r), EC 2.7.4.9
   ATP + DUMP <=> ADP + DUDP  (cytosol)
   Genes: WP_006780305.1 or WP_006781096.1

50. Nucleoside-diphosphate kinase (ATP:dUDP) (NDPK6), EC 2.7.4.6
   ATP + DUDP <=> ADP + DUTP  (cytosol)
   Genes: WP_006782220.1

51. DUTP diphosphatase (DUTPDP), EC 3.6.1.23
   DUTP + H2O => DUMP + H+ + Diphosphate  (cytosol)
   Genes: WP_006779470.1

52. Nucleoside triphosphate pyrophosphorylase (ctp) (NTPP4), EC 3.6.1.8
   CTP + H2O => CMP + H+ + Diphosphate  (cytosol)
   Genes: WP_006778319.1

53. Ribonucleoside triphosphate reductase  CTP (RNTR3), EC 1.17.4.2
   CTP + Reduced thioredoxin => DCTP + H2O + Oxidized thioredoxin  (cytosol)
   Genes: WP_006779468.1 or WP_006779474.1 or WP_006783152.1

54. Diguanylate cyclase (DGUNC)
   2 GTP => 2 Diphosphate + Cyclic diguanosine monophosphate  (cytosol)
   Genes: WP_006778136.1 or WP_006778903.1 or WP_006778904.1 or WP_006778916.1 or WP_006780722.1 or WP_006780965.1 or WP_006781347.1 or WP_006781873.1 or WP_006781950.1 or WP_006781962.1 or WP_006782105.1 or WP_006782931.1

55. GTP amine hydrolysis (spontaneous) (GTPHs)
   GTP + H+ + H2O => Ammonium + XTP  (cytosol)
   Genes: none (spontaneous)

56. Nucleoside triphosphate pyrophosphorylase (xtp) (NTPP11), EC 3.6.1.66
   H2O + XTP => H+ + Diphosphate + Xanthosine 5'-phosphate  (cytosol)
   Genes: WP_006778899.1

57. Guanylate cyclase (GUACYC), EC 4.6.1.2
   GTP => 3',5'-Cyclic GMP + Diphosphate  (cytosol)

58. 3',5'-cyclic-nucleotide phosphodiesterase (PDE4), EC 3.1.4.35
   3',5'-Cyclic GMP + H2O => GMP + H+  (cytosol)
   Genes: WP_006781346.1

59. Linear diguanylate phosphodiesterase (LDGUNPD)
   H2O + 5-Phosphoguanylyl(3->5)guanosine => 2 GMP + H+  (cytosol)

60. Nucleoside-diphosphate kinase (ATP:GDP) (NDPK1), EC 2.7.4.6
   ATP + GDP <=> ADP + GTP  (cytosol)
   Genes: WP_006782220.1

61. Nucleoside-diphosphate kinase (ATP:UDP) (NDPK2), EC 2.7.4.6
   ATP + UDP <=> ADP + UTP  (cytosol)
   Genes: WP_006782220.1

62. Nucleoside triphosphate pyrophosphorylase (utp) (NTPP8), EC 3.6.1.8
   H2O + UTP => H+ + Diphosphate + UMP  (cytosol)
   Genes: WP_006778319.1

63. Ribonucleoside triphosphate reductase  UTP (RNTR4), EC 1.17.4.2
   Reduced thioredoxin + UTP => DUTP + H2O + Oxidized thioredoxin  (cytosol)
   Genes: WP_006779468.1 or WP_006779474.1 or WP_006783152.1

64. Nicotinate-nucleotide adenylyltransferase (NNATr), EC 2.7.7.18
   ATP + H+ + Nicotinate D-ribonucleotide <=> Deamino-NAD+ + Diphosphate  (cytosol)
   Genes: WP_006780547.1

65. 5'-nucleotidase (CMP) (NTD4), EC 3.1.3.91
   CMP + H2O => Cytidine + Phosphate  (cytosol)
   Genes: WP_080568784.1

66. Cytidine deaminase (CYTD), EC 3.5.4.5
   Cytidine + H+ + H2O => Ammonium + Uridine  (cytosol)
   Genes: WP_006780403.1 or WP_006780818.1

67. ATP:cytidine 5'-phosphotransferase (CYTDK1), EC 2.7.1.48
   ATP + Cytidine => ADP + CMP + H+  (cytosol)
   Genes: WP_006781737.1

68. Cytidine kinase (GTP) (CYTDK2), EC 2.7.1.48
   Cytidine + GTP => CMP + GDP + H+  (cytosol)
   Genes: WP_006780268.1 or WP_006781737.1

69. 5'-nucleotidase (AMP) (NTD7), EC 3.1.3.5
   AMP + H2O => Adenosine + Phosphate  (cytosol)
   Genes: WP_080568784.1

70. Adenosine deaminase (ADA), EC 3.5.4.4
   Adenosine + H+ + H2O => Inosine + Ammonium  (cytosol)
   Genes: WP_006783100.1

71. Inosine hydrolase (INSH), EC 3.2.2.8
   H2O + Inosine => Hypoxanthine + D-Ribose  (cytosol)
   Genes: WP_006780828.1

72. Adenosine kinase (ADNK1), EC 2.7.1.74
   Adenosine + ATP => ADP + AMP + H+  (cytosol)
   Genes: WP_006781672.1 or WP_006782220.1

73. Nucleoside-triphosphatase (GTP) (NTP3), EC 3.6.5.6
   GTP + H2O => GDP + H+ + Phosphate  (cytosol)
   Genes: WP_006780426.1

74. Nucleoside triphosphate pyrophosphorylase (gtp) (NTPP2), EC 3.6.1.8
   GTP + H2O => GMP + H+ + Diphosphate  (cytosol)
   Genes: WP_006778319.1

75. Nucleoside triphosphate pyrophosphorylase (atp) (NTPP6), EC 3.6.1.8
   ATP + H2O => AMP + H+ + Diphosphate  (cytosol)
   Genes: WP_006778319.1

76. Nucleoside triphosphate tripolyhydrolase (NTPTP2)
   GTP + H2O => Guanosine + Inorganic triphosphate  (cytosol)
   Genes: WP_006782587.1

77. Ribonucleoside-diphosphate reductase (ADP) (RNDR1), EC 1.17.4.1
   ADP + Reduced thioredoxin => DADP + H2O + Oxidized thioredoxin  (cytosol)
   Genes: WP_006783152.1 or (WP_006782107.1 and WP_034859676.1)

78. Deoxyadenylate kinase (DADK), EC 2.7.4.3
   ATP + DAMP <=> ADP + DADP  (cytosol)
   Genes: WP_006782220.1 or WP_034857868.1

79. Nucleoside-diphosphate kinase (ATP:dADP) (NDPK8), EC 2.7.4.6
   ATP + DADP <=> ADP + DATP  (cytosol)
   Genes: WP_006782220.1

80. Nucleoside triphosphate pyrophosphorylase (datp) (NTPP5), EC 3.6.1.19
   DATP + H2O => DAMP + H+ + Diphosphate  (cytosol)
   Genes: WP_006778319.1

81. 5'-nucleotidase (dAMP) (NTD6), EC 3.1.3.89
   DAMP + H2O => Deoxyadenosine + Phosphate  (cytosol)
   Genes: WP_080568784.1

82. Deoxyadenosine deaminase (DADA), EC 3.5.4.4
   Deoxyadenosine + H+ + H2O => Deoxyinosine + Ammonium  (cytosol)
   Genes: WP_006783100.1

83. Ribonucleoside-diphosphate reductase (GDP) (RNDR2), EC 1.17.4.1
   GDP + Reduced thioredoxin => DGDP + H2O + Oxidized thioredoxin  (cytosol)
   Genes: WP_006783152.1 or (WP_006782107.1 and WP_034859676.1)

84. Deoxyguanylate kinase (dGMP:ATP) (DGK1), EC 2.7.4.8
   ATP + DGMP <=> ADP + DGDP  (cytosol)
   Genes: WP_006780436.1

85. Nucleoside-diphosphate kinase (ATP:dGDP) (NDPK5), EC 2.7.4.6
   ATP + DGDP <=> ADP + DGTP  (cytosol)
   Genes: WP_006782220.1

86. Nucleoside triphosphate pyrophosphorylase (dgtp) (NTPP1), EC 3.6.1.19
   DGTP + H2O => DGMP + H+ + Diphosphate  (cytosol)
   Genes: WP_006778319.1

87. 5'-nucleotidase (dGMP) (NTD8), EC 3.1.3.89
   DGMP + H2O => Deoxyguanosine + Phosphate  (cytosol)
   Genes: WP_080568784.1

88. Nucleoside triphosphate tripolyhydrolase (NTPTP1), EC 3.1.5.1
   DGTP + H2O => Deoxyguanosine + Inorganic triphosphate  (cytosol)
   Genes: WP_006780263.1 or WP_006782587.1

89. Ribonucleoside-diphosphate reductase (UDP) (RNDR4), EC 1.17.4.1
   Reduced thioredoxin + UDP => DUDP + H2O + Oxidized thioredoxin  (cytosol)
   Genes: WP_006783152.1 or (WP_006782107.1 and WP_034859676.1)

90. Ribonucleoside triphosphate reductase  ATP (RNTR1), EC 1.17.4.2
   ATP + Reduced thioredoxin => DATP + H2O + Oxidized thioredoxin  (cytosol)
   Genes: WP_006779468.1 or WP_006779474.1 or WP_006783152.1

91. Ribonucleoside triphosphate reductase  GTP (RNTR2), EC 1.17.4.2
   GTP + Reduced thioredoxin => DGTP + H2O + Oxidized thioredoxin  (cytosol)
   Genes: WP_006779468.1 or WP_006779474.1 or WP_006783152.1

92. DTMP kinase (DTMPK), EC 2.7.4.9
   ATP + DTMP <=> ADP + DTDP  (cytosol)
   Genes: WP_006783150.1

93. Nucleoside-diphosphate kinase (ATP:dTDP) (NDPK4), EC 2.7.4.6
   ATP + DTDP <=> ADP + DTTP  (cytosol)
   Genes: WP_006782220.1

94. Nucleoside triphosphate pyrophosphorylase (dttp) (NTPP7), EC 3.6.1.19
   DTTP + H2O => DTMP + H+ + Diphosphate  (cytosol)
   Genes: WP_006778319.1

95. 5'-nucleotidase (dTMP) (NTD5), EC 3.1.3.89
   DTMP + H2O => Phosphate + Thymidine  (cytosol)
   Genes: WP_006782256.1 or WP_080568784.1

96. Thymidine kinase (ATP:thymidine) (TMDK1), EC 2.7.1.21
   ATP + Thymidine => ADP + DTMP + H+  (cytosol)
   Genes: WP_006779138.1

Genes: WP_006783100.1, WP_006781269.1, WP_006782877.1, WP_006782220.1, WP_006781672.1, WP_006782912.1, WP_006779929.1, WP_006780403.1, WP_006780818.1, WP_006781737.1, WP_006780268.1, WP_006781096.1, WP_034857868.1, WP_006780436.1, WP_006778136.1, WP_006778903.1, WP_006778904.1, WP_006778916.1, WP_006780722.1, WP_006780965.1, WP_006781347.1, WP_006781873.1, WP_006781950.1, WP_006781962.1, WP_006782105.1, WP_006782931.1, WP_006783150.1, WP_006779138.1, WP_006779067.1, WP_006780349.1, WP_006780404.1, WP_034859624.1, WP_006779470.1, WP_006781263.1, WP_006778327.1, WP_006779871.1, WP_034858325.1, WP_006780828.1, WP_006780547.1, WP_006782256.1, WP_080568784.1, WP_006780426.1, WP_006778319.1, WP_006778899.1, WP_006780263.1, WP_006782587.1, WP_006780490.1, WP_006781346.1, WP_006782484.1, WP_006780817.1, WP_006782553.1, WP_006783152.1, WP_006782107.1, WP_034859676.1, WP_006779468.1, WP_006779474.1, WP_006780305.1, WP_006780356.1, WP_006782387.1